One subsystem of 1035195.3 (emmamglass/ProbioticsAndWomensHealth), a genome-scale metabolic model of Corynebacterium durum F0235: 5 reactions and 7 genes.
The model file names no subsystems; reactions are grouped by the subsystem or pathway that their identifiers have in BiGG, VMH, KEGG or MetaCyc, so a group may be only a fragment of its pathway.
Gene identifiers with a prefix, such as cmv:CMUST_04230, appear to be sequence matches in KEGG and can belong to other species.

reaction | equation | compartment | EC | gene rule | PMID
Malonyl-Coa:Pyruvate Carboxytransferase | Pyruvate + Malonyl-CoA ⇌ Acetyl-CoA + Oxaloacetate | cytosol | 2.1.3.1 | cmv:CMUST_04230 or cpeg:CPELA_08145 or caqu:CAQU_03350 or caqu:CAQU_03360 | -
(S)-2-Methyl-3-oxopropanoyl-CoA:pyruvate carboxyltransferase | Pyruvate + D-methylmalonyl-CoA ⇌ Oxaloacetate + Propionyl-CoA | cytosol | 2.1.3.1 | caqu:CAQU_03350 | -
PTAALT-RXN | Phosphate + Propionyl-CoA ⇌ Propionyl phosphate + CoA | cytosol | 2.3.1.-, 2.3.1.222, 2.3.1.8 | cpl:Cp3995_1884 | -
ATP:propanoate phosphotransferase | Propionate + ATP ⇌ ADP + Propionyl phosphate | cytosol | 2.7.2.1, 2.7.2.15 | caqu:CAQU_11280 | -
2-Hydroxybutyrate:NAD+ oxidoreductase | 2-Hydroxybutyrate + NAD ⇌ NADH + H+ + 2-Oxobutyrate | cytosol | 1.1.1.27 | caqu:CAQU_12235 | -

Subsystem: Propanoate metabolism